SRR9220542.asm1 (Gibbons-Lab/2021_microbiome_course_data): Murein Biosynthesis
Organism: an organism or community that the file does not name
16 reactions and 20 genes.
The model file names no subsystems; reactions are grouped by the subsystem or pathway that their identifiers have in BiGG, VMH, KEGG or MetaCyc, so a group may be only a fragment of its pathway.

- N-Acetyl-D-mannosamine + H2O + Phosphoenolpyruvate <-> N-Acetylneuraminate + Phosphate in the cytosol. N-Acetylneuraminate pyruvate-lyase (EC 2.5.1.56), encoded by k141_31_26.
- 2 Undecaprenyl-diphospho-N-acetylmuramoyl-(N-acetylglucosamine)-L-ala-D-glu-meso-2,6-diaminopimeloyl-D-ala-D-ala [cytosol] -> 2 H+ [cytosol] + Two linked disacharide pentapeptide murein units (uncrosslinked, middle of chain) [periplasm] + 2 Undecaprenyl diphosphate [cytosol]. Murein polymerizing transglycosylase, encoded by k141_198_53 or k141_211_66 or k141_26_28 or k141_30_16 or (k141_100_76 and k141_198_53) or (k141_100_76 and k141_211_66) or (k141_100_76 and k141_30_16) or (k141_100_76 and k141_198_53 and k141_26_23) or (k141_100_76 and k141_211_66 and k141_26_23) or (k141_100_76 and k141_26_23 and k141_30_16) or (k141_100_76 and k141_26_23 and k141_60_15).
- Two linked disacharide pentapeptide murein units (uncrosslinked, middle of chain) -> D-Alanine + Two disacharide linked murein units, pentapeptide crosslinked tetrapeptide (A2pm->D-ala) (middle of chain) in the periplasm. Murein crosslinking transpeptidase 1A:(A2pm->D-ala) (periplasm), encoded by k141_198_53 or k141_233_6 or k141_26_28 or k141_30_16 or (k141_198_53 and k141_233_6 and k141_26_28) or (k141_233_6 and k141_26_28 and k141_30_16).
- H2O + Two disacharide linked murein units, pentapeptide crosslinked tetrapeptide (A2pm->D-ala) (middle of chain) -> D-Alanine + Two disacharide linked murein units, tetrapeptide corsslinked tetrapeptide (A2pm->D-ala) (middle of chain) in the periplasm. Murein D,D-carboxypeptidase (murein5px4p) (periplasm) (EC 3.4.16.4), encoded by k141_148_38 or k141_191_80 or k141_233_3 or k141_302_27 or k141_60_41 or k141_97_27.
- H2O + Two disacharide linked murein units, pentapeptide crosslinked tetrapeptide (A2pm->D-ala) (middle of chain) -> D-Alanyl-D-alanine + Two disacharide linked murein units, tripeptide crosslinked tetrapeptide (A2pm->D-ala) (middle of chain) in the periplasm. Murein L,D-carboxypeptidase (murein5px4p) (periplasm) (EC 3.4.17.13), encoded by k141_100_31 or k141_148_63 or k141_14_19 or k141_19_17 or k141_207_18.
- Two linked disacharide pentapeptide murein units (uncrosslinked, middle of chain) -> D-Alanyl-D-alanine + Two disacharide linked murein units, pentapeptide corsslinked tripeptide (A2pm->A2pm) (middle of chain) in the periplasm. Murein crosslinking transpeptidase 1B:(A2pm->A2pm) (periplasm), encoded by k141_198_53 or k141_19_17 or k141_207_18 or k141_233_6 or k141_30_16.
- H2O + Two disacharide linked murein units, pentapeptide corsslinked tripeptide (A2pm->A2pm) (middle of chain) -> D-Alanyl-D-alanine + Two disacharide linked murein units, tripeptide crosslinked tripeptide (A2pm->A2pm) (middle of chain) in the periplasm. Murein L,D-carboxypeptidase (murein5px3p) (periplasm) (EC 3.4.17.13), encoded by k141_100_31 or k141_148_63 or k141_14_19 or k141_19_17 or k141_207_18.
- H2O + Two linked disacharide pentapeptide murein units (uncrosslinked, middle of chain) -> D-Alanine + Two linked disacharide pentapeptide and tetrapeptide murein units (uncrosslinked, middle of chain) in the periplasm. Murein D,D-carboxypeptidase (murein5p5p) (periplasm) (EC 3.4.16.4), encoded by k141_148_38 or k141_191_80 or k141_233_3 or k141_302_27 or k141_60_41 or k141_97_27.
- H2O + Two linked disacharide pentapeptide and tetrapeptide murein units (uncrosslinked, middle of chain) -> D-Alanine + Two linked disacharide tetrapeptide murein units (uncrosslinked, middle of chain) in the periplasm. Murein D,D-carboxypeptidase (murein5p4p) (periplasm) (EC 3.4.16.4), encoded by k141_148_38 or k141_191_80 or k141_233_3 or k141_302_27 or k141_60_41 or k141_97_27.
- H2O + Two linked disacharide tetrapeptide murein units (uncrosslinked, middle of chain) -> D-Alanine + Two linked disacharide tetrapeptide and tripeptide murein units (uncrosslinked, middle of chain) in the periplasm. Murein L,D-carboxypeptidase (murein4p4p) (periplasm) (EC 3.4.17.13), encoded by k141_100_31 or k141_148_63 or k141_14_19 or k141_19_17 or k141_207_18.
- H2O + Two linked disacharide tetrapeptide and tripeptide murein units (uncrosslinked, middle of chain) -> D-Alanine + Two linked disacharide tripeptide murein units (uncrosslinked, middle of chain) in the periplasm. Murein L,D-carboxypeptidase (murein4p3p) (periplasm) (EC 3.4.17.13), encoded by k141_100_31 or k141_148_63 or k141_14_19 or k141_19_17 or k141_207_18.
- H2O + Two linked disacharide pentapeptide murein units (uncrosslinked, middle of chain) -> D-Alanyl-D-alanine + Two linked disacharide pentapeptide and tripeptide murein units (uncrosslinked, middle of chain) in the periplasm. Murein L,D-carboxypeptidase (murein5p5p) (periplasm) (EC 3.4.17.13), encoded by k141_100_31 or k141_148_63 or k141_14_19 or k141_19_17 or k141_207_18.
- H2O + Two linked disacharide pentapeptide and tripeptide murein units (uncrosslinked, middle of chain) -> D-Alanine + Two linked disacharide tetrapeptide and tripeptide murein units (uncrosslinked, middle of chain) in the periplasm. Murein D,D-carboxypeptidase (murein5p3p) (periplasm) (EC 3.4.16.4), encoded by k141_148_38 or k141_191_80 or k141_233_3 or k141_302_27 or k141_60_41 or k141_97_27.
- Two linked disacharide pentapeptide murein units (uncrosslinked, middle of chain) [periplasm] + Undecaprenyl-diphospho-N-acetylmuramoyl-(N-acetylglucosamine)-L-ala-D-glu-meso-2,6-diaminopimeloyl-D-ala-D-ala [cytosol] -> H+ [cytosol] + Three linked disacharide pentapeptide murein units (uncrosslinked, middle of chain) [periplasm] + Undecaprenyl diphosphate [cytosol]. Murein polymerizing transglycosylase 2 (three linked units), encoded by k141_198_53 or k141_211_66 or k141_30_16 or (k141_100_76 and k141_198_53) or (k141_100_76 and k141_211_66) or (k141_100_76 and k141_30_16) or (k141_100_76 and k141_198_53 and k141_26_23) or (k141_100_76 and k141_211_66 and k141_26_23) or (k141_100_76 and k141_26_23 and k141_30_16) or (k141_100_76 and k141_26_23 and k141_60_15).
- Three linked disacharide pentapeptide murein units (uncrosslinked, middle of chain) -> 2 D-Alanine + Three disacharide linked murein units (pentapeptide crosslinked tetrapeptide (A2pm->D-ala) tetrapeptide corsslinked tetrapeptide (A2pm->D-ala)) (middle of chain) in the periplasm. Murein crosslinking transpeptidase 1A:(A2pm->D-ala) (periplasm), encoded by k141_198_53 or k141_233_6 or k141_26_28 or k141_30_16 or (k141_198_53 and k141_233_6 and k141_26_28) or (k141_233_6 and k141_26_28 and k141_30_16).
- H2O + Three disacharide linked murein units (pentapeptide crosslinked tetrapeptide (A2pm->D-ala) tetrapeptide corsslinked tetrapeptide (A2pm->D-ala)) (middle of chain) -> D-Alanine + Three disacharide linked murein units (tetrapeptide crosslinked tetrapeptide (A2pm->D-ala) & tetrapeptide corsslinked tetrapeptide (A2pm->D-ala)) (middle of chain) in the periplasm. Murein D,D-carboxypeptidase (murein5px4px4p) (periplasm) (EC 3.4.16.4), encoded by k141_148_38 or k141_191_80 or k141_233_3 or k141_302_27 or k141_60_41 or k141_97_27.